One subsystem of model_spneumoniaeR6 (BioSystemsUM/BioISO), a genome-scale metabolic model of an organism or community that the file does not name: 16 reactions and 14 genes.

reaction | equation | compartment | EC | gene rule | PMID
2-Oxoglutarate+NH3+NADPH+H+=>L-Glutamate+NADP++H2O | 2-Oxoglutarate + H+ + NH3 + NADPH -> H2O + NADP+ + L-Glutamate | cytoplasmic | 1.4.1.13, 1.4.1.3, 1.4.1.4 | gdhA | -
ATP+L-Glutamate=>ADP+L-Glutamyl5-phosphate | ATP + L-Glutamate -> L-Glutamyl 5-phosphate + ADP | cytoplasmic | 2.7.2.11 | proB | -
L-Glutamyl5-phosphate+NADPH+H+=>L-Glutamate5-semialdehyde+Orthophosphate+NADP+ | H+ + L-Glutamyl 5-phosphate + NADPH -> L-Glutamate 5-semialdehyde + NADP+ + Orthophosphate | cytoplasmic | 1.2.1.41 | proA | -
L-Glutamate5-semialdehyde<=>(S)-1-Pyrroline-5-carboxylate+H2O | L-Glutamate 5-semialdehyde <-> H2O + (S)-1-Pyrroline-5-carboxylate | cytoplasmic | - | - | -
(S)-1-Pyrroline-5-carboxylate+NADPH+H+=>L-Proline+NADP+ | H+ + (S)-1-Pyrroline-5-carboxylate + NADPH -> L-Proline + NADP+ | cytoplasmic | 1.5.1.2 | proC | -
ATP+L-Glutamate+NH3=>ADP+Orthophosphate+L-Glutamine | NH3 + ATP + L-Glutamate -> L-Glutamine + Orthophosphate + ADP | cytoplasmic | 6.3.1.2 | glnA | -
L-Glutamate+NH3=>L-Glutamine+H2O | NH3 + L-Glutamate -> H2O + L-Glutamine | cytoplasmic | 1.4.1.13, 1.4.7.1, 3.5.1.2, 3.5.1.38, 6.3.5.4, 6.3.5.5 | spr0789 or carA or carB | -
ATP+NH3+CO2=>ADP+Carbamoylphosphate | NH3 + ATP + CO2 -> ADP + Carbamoyl phosphate | cytoplasmic | 2.7.2.2 | arcC | -
ATP+L-Citrulline+L-Aspartate=>AMP+Diphosphate+N-(L-Arginino)succinate | L-Citrulline + L-Aspartate + ATP -> AMP + N-(L-Arginino)succinate + Diphosphate | cytoplasmic | 6.3.4.5 | argG | -
N-(L-Arginino)succinate=>Fumarate+L-Arginine | N-(L-Arginino)succinate -> L-Arginine + Fumarate | cytoplasmic | 4.3.2.1 | argH | -
L-Arginine=>Agmatine+CO2 | L-Arginine -> Agmatine + CO2 | cytoplasmic | 4.1.1.19 | - | -
Agmatine+H2O=>N-Carbamoylputrescine+NH3 | H2O + Agmatine -> N-Carbamoylputrescine + NH3 | cytoplasmic | 3.5.3.12 | spr0822 | -
N-Carbamoylputrescine+H2O=>Putrescine+CO2+NH3 | H2O + N-Carbamoylputrescine -> NH3 + Putrescine + CO2 | cytoplasmic | 3.5.1.53 | - | -
S-Adenosylmethioninamine+Putrescine=>5'-Methylthioadenosine+Spermidine+H+ | S-Adenosylmethioninamine + Putrescine -> H+ + 5'-Methylthioadenosine + Spermidine | cytoplasmic | 2.5.1.16 | speE | -
S-Adenosylmethioninamine+Spermidine<=>5'-Methylthioadenosine+Spermine+H+ | S-Adenosylmethioninamine + Spermidine <-> H+ + 5'-Methylthioadenosine + Spermine | cytoplasmic | 2.5.1.16, 2.5.1.22 | speE or spr0407 | -
S-Adenosyl-L-methionine+H+=>S-Adenosylmethioninamine+CO2 | H+ + S-Adenosyl-L-methionine -> S-Adenosylmethioninamine + CO2 | cytoplasmic | 4.1.1.50 | - | -

Genes: gdhA, arcC, argG, spr0822, proB, proA, proC, speE, argH, glnA, spr0789, carA, carB, spr0407

Subsystem: Arginine and proline metabolism